Selenocompound metabolism in Bacillus thuringiensis (strain Al Hakam)
Subsystem of Path2Models BMID000000140824, a genome-scale metabolic model of Bacillus thuringiensis (strain Al Hakam). It holds 12 reactions and 17 genes.
The model assigns no subsystems; reactions are grouped by the KEGG pathway of their KEGG reaction, so a group may be only a fragment of its pathway. Arrows are two-way because the pipeline did not curate directions.

reaction | equation | compartment | EC | gene rule | PMID
MNXR15372_i: Hydrogen selenide:NADP+ oxidoreductase | 2 H(+) + 3 H2O + 3 NADP(+) + hydrogen selenide ⇌ 5 H(+) + selenous acid + 3 NADPH | intracellular | 1.8.1.2, 1.8.1.9 | BALH_0343 or BALH_1350 or BALH_2487 or BALH_4465 or BALH_4650 | -
MNXR57189_i: L-selenocysteine selenide-lyase (L-alanine-forming) | H(+) + L-alanine zwitterion + an oxidized electron acceptor + hydrogen selenide ⇌ AH2 + L-selenocysteine zwitterion | intracellular | 4.4.1.16 | BALH_4513 | -
MNXR15849_i: O-phosphorylhomoserine:selenocysteine Se-(3-amino-3-carboxypropyl)transferase | H(+) + O-phosphonato-L-homoserine(2-) + L-selenocysteine zwitterion ⇌ H(+) + L-selenocystathionine + phosphate | intracellular | 2.5.1.-, 2.5.1.48 | BALH_3852 | -
MNXR11613_i: O4-succinyl-L-homoserine:L-selenocysteine Se-(3-amino-3-carboxypropyl)transferase | H(+) + L-selenocystathionine + succinate(2-) ⇌ L-selenocysteine zwitterion + O-succinyl-L-homoserinate(1-) | intracellular | 2.5.1.48 | BALH_3852 | -
MNXR15847_i: Selenocystathionine L-homocysteine-lyase (deaminating) | 2 H(+) + NH4(+) + pyruvate + selenohomocysteine ⇌ 2 H(+) + L-selenocystathionine + H2O | intracellular | 4.4.1.8 | BALH_3853 or BALH_3957 or BALH_4447 | -
MNXR55908_i: ATP:selenate adenylyltransferase | 2 H(+) + selenic acid + ATP ⇌ 2 H(+) + diphosphate(3-) + adenosine 5'-phosphoselenate | intracellular | 2.7.7.4 | BALH_1277 | -
MNXR59708_i: Selenomethionine:tRNAMet ligase (AMP-forming) | diphosphate(3-) + AMP + Sem-tRNA(Met) ⇌ L-selenomethionine + ATP + tRNA(Met) | intracellular | 6.1.1.10 | BALH_0034 or BALH_4573 | -
MNXR59707_i: Selenomethionine methanethiol-lyase (deaminating) | NH4(+) + 2-oxobutanoate + methylselenol ⇌ L-selenomethionine + H2O | intracellular | 4.4.1.1, 4.4.1.11 | BALH_4232 | -
MNXR61122_i: 5-methyltetrahydropteroyltri-L-glutamate:L-selenohomocysteine Se-methyltransferase | 5 H(+) + L-selenomethionine + tetrahydropteroyltri-L-glutamate(4-) ⇌ 5 H(+) + selenohomocysteine + 5-methyltetrahydropteroyltri-L-glutamate(4-) | intracellular | 2.1.1.13, 2.1.1.14 | BALH_3622 or BALH_3850 | -
MNXR61123_i: Se-methyl-L-selenocysteine methaneselenol-lyase (deaminating; pyruvate-forming) | H2O + Se-methyl-L-selenocysteine zwitterion ⇌ NH4(+) + pyruvate + methylselenol | intracellular | 4.4.1.16 | BALH_4513 | -
MNXR61128_i: methaneselenol:NADP+ oxidoreductase | 2 H2O + 2 NADP(+) + methylselenol ⇌ 2 H(+) + Methylselenic acid + 2 NADPH | intracellular | 1.8.1.9 | BALH_0343 or BALH_1350 or BALH_2487 or BALH_4465 or BALH_4650 | -
MNXR55909_i: selenophosphate:L-seryl-tRNASec selenium transferase | H(+) + phosphate + L-selenocysteinyl-tRNA(Sec) ⇌ selenophosphate + L-seryl-tRNA(Sec) | intracellular | 2.9.1.1 | BALH_4412 | -

Genes: BALH_0343, BALH_1350, BALH_2487, BALH_4465, BALH_4650, BALH_4232, BALH_0034, BALH_4573, BALH_3852, BALH_4513, BALH_1277, BALH_4412, BALH_3853, BALH_3957, BALH_4447, BALH_3622, BALH_3850